Pathway: Nitrogen cycle - Sulfitobacter sp. PM12
KEGG pathway sulp01310
Organism: Sulfitobacter sp. PM12 (Prokaryotes > Bacteria > Alphaproteobacteria > Sulfitobacter)
The steps and any description are KEGG's general ones. This genome's genes are matched to them by orthology.
Only part of this genome's gene assignments is listed here.
Class: Pathway map

Reactions:
  Nitrite => Ammonia. Ammonia + 3 NAD+ + 2 H2O <=> Nitrite + 3 NADH + 3 H+ (R00787, EC 1.7.1.4). Catalysed by nitrite reductase [NAD(P)H] small subunit: nirD (AADW22_02925); nitrite reductase [NAD(P)H] large subunit: nirB (AADW22_02920).

Modules complete in this genome:
  Assimilatory nitrate reduction, nitrate => ammonia (M00531)
